Two-component system - Thermomonas sp. XSG
KEGG pathway thex02020
Organism: Thermomonas sp. XSG (Prokaryotes > Bacteria > other Gammaproteobacteria > Thermomonas)
Derived from the reference map by orthology, which does not show that the pathway is active here.
Only part of this genome's gene assignments is listed here.
Class: Environmental Information Processing > Signal transduction

Two-component signal transduction systems enable bacteria to sense, respond, and adapt to changes in their environment or in their intracellular state. Each two-component system consists of a sensor protein-histidine kinase (HK) and a response regulator (RR). In the prototypical two-component pathway, the sensor HK phosphorylates its own conserved His residue in response to a signal(s) in the environment. Subsequently, the phosphoryl group of HK is transferred onto a specific Asp residue on the RR. The activated RR can then effect changes in cellular physiology, often by regulating gene expression. Two-component pathways thus often enable cells to sense and respond to stimuli by inducing changes in transcription.

Interactions and regulation (reference wiring, genes placed by orthology)
Orthophosphate is linked to phoR (relation type not given).
phoR activates phoB by phosphorylation.
creC activates creB by phosphorylation.
ntrC induces expression of glnA.
ICG51_000299 [mcp]/ICG51_000303 [mcp] activates ICG51_001496 [cheB] by phosphorylation.
ICG51_001496 [cheB] inhibits ICG51_000299 [mcp]/ICG51_000303 [mcp] by demethylation.
ICG51_001495 [cheR] activates ICG51_000299 [mcp]/ICG51_000303 [mcp] by methylation.
ICG51_002784 [wspR] is linked to 3',5'-Cyclic diGMP (relation type not given).

Genes
narH (ICG51_002460): nitrate reductase / nitrite oxidoreductase, beta subunit [K00371; EC 1.7.5.1, 1.7.99.-]
narI (ICG51_002462): nitrate reductase gamma subunit [K00374; EC 1.7.5.1, 1.7.99.-]
ccoN (ICG51_002282): cytochrome c oxidase cbb3-type subunit I [K00404; EC 7.1.1.9]
ccoO (ICG51_002281): cytochrome c oxidase cbb3-type subunit II [K00405]
ccoP (ICG51_002279): cytochrome c oxidase cbb3-type subunit III [K00406]
petA (ICG51_000505): ubiquinol-cytochrome c reductase iron-sulfur subunit [K00411; EC 7.1.1.8]
ICG51_001495: protein-glutamate O-methyltransferase CheR [K00575; EC 2.1.1.80]
ICG51_001301: acetyl-CoA C-acetyltransferase [K00626; EC 2.3.1.9]
ICG51_002624: acetyl-CoA C-acyltransferase [K00626; EC 2.3.1.9]
glnD (ICG51_002266): [protein-PII] uridylyltransferase [K00990; EC 2.7.7.59]
kdpA (ICG51_001335): potassium-transporting ATPase potassium-binding subunit [K01546]
kdpB (ICG51_001336): potassium-transporting ATPase ATP-binding subunit [K01547; EC 7.2.2.6]
kdpC (ICG51_001337): potassium-transporting ATPase KdpC subunit [K01548]
wecB (ICG51_001751): UDP-N-acetylglucosamine 2-epimerase (non-hydrolysing) [K01791; EC 5.1.3.14]
glnA (ICG51_001289): glutamine synthetase [K01915; EC 6.3.1.2]
pstS (ICG51_002407): phosphate transport system substrate-binding protein [K02040]
pstS (ICG51_002408): phosphate transport system substrate-binding protein [K02040]
dnaA (ICG51_001447): chromosomal replication initiator protein [K02313]
flgM (ICG51_002843): negative regulator of flagellin synthesis FlgM [K02398]
ICG51_002828: flagellin [K02406]
ICG51_002829: flagellin [K02406]
ICG51_002077: RNA polymerase factor sigma-54 [K03092]
ICG51_000299: HAMP domain-containing protein [K03406]
ICG51_000303: HAMP domain-containing protein [K03406]
ICG51_001496: chemotaxis protein CheB [K03412; EC 3.1.1.61, 3.5.1.44]
csrA (ICG51_002496): carbon storage regulator [K03563]
ICG51_000906: response regulator [K06596]
ICG51_001188: DUF4880 domain-containing protein [K07165]
ICG51_000623: D-alanyl-D-alanine carboxypeptidase family protein [K07260; EC 3.4.17.14]
phoR (ICG51_002105): two-component system, OmpR family, phosphate regulon sensor histidine kinase PhoR [K07636; EC 2.7.13.3]
creC (ICG51_002100): two-component system, OmpR family, sensor histidine kinase CreC [K07641; EC 2.7.13.3]
phoB (ICG51_002106): two-component system, OmpR family, phosphate regulon response regulator PhoB [K07657]
creB (ICG51_002099): two-component system, OmpR family, catabolic regulation response regulator CreB [K07663]
ICG51_001658: response regulator transcription factor [K07693]
ntrC (ICG51_001298): two-component system, NtrC family, nitrogen regulation response regulator GlnG [K07712]
ICG51_000036: efflux RND transporter permease subunit [K07787]
crp (ICG51_001717): CRP/FNR family transcriptional regulator, cyclic AMP receptor protein [K10914]
ICG51_002818: sigma-54-dependent Fis family transcriptional regulator [K10941]
ICG51_002784: two-component system, chemotaxis family, response regulator WspR [K11444; EC 2.7.7.65]
ICG51_001823: outer membrane protein [K12340]
ICG51_002729: low molecular weight phosphotyrosine protein phosphatase [K25307; EC 3.1.3.48]
